sucrose degradation V (sucrose alpha-glucosidase) in an organism or community that the file does not name
Subsystem of C_beijerinckii_13821 (DriesClose/Validation-PaRMMoSaHN), a genome-scale metabolic model of an organism or community that the file does not name. It holds 11 reactions and 8 genes.

1. sucrose glucohydrolase (rxn00575_c0), EC 3.2.1.26, 3.2.1.48
   H2O + Sucrose => D-Glucose + D-Fructose  (cytosol)
   Genes: EGBHEG_06260 or EGBHEG_12535 or EGBHEG_12955 or EGBHEG_22355

2. ATP:D-fructose 1-phosphotransferase (rxn00627_c0), EC 2.7.1.3
   ATP + D-Fructose => H+ + ADP + D-fructose-1-phosphate  (cytosol)

3. D-Fructose 1-phosphate D-glyceraldehyde-3-phosphate-lyase (rxn01870_c0), EC 4.1.2.13, 4.1.2.7
   D-fructose-1-phosphate <=> Glycerone-phosphate + D-Glyceraldehyde  (cytosol)
   Genes: EGBHEG_00765 or EGBHEG_16535

4. D-glyceraldehyde-3-phosphate aldose-ketose-isomerase (rxn00747_c0), EC 5.3.1.1
   Glyceraldehyde3-phosphate <=> Glycerone-phosphate  (cytosol)
   Genes: EGBHEG_07860 or EGBHEG_25940

5. D-fructose-1,6-bisphosphate D-glyceraldehyde-3-phosphate-lyase (glycerone-phosphate-forming) (rxn00786_c0), EC 4.1.2.13, 4.1.2.7
   D-fructose-1,6-bisphosphate <=> Glycerone-phosphate + Glyceraldehyde3-phosphate  (cytosol)
   Genes: EGBHEG_00765 or EGBHEG_16535

6. Sedoheptulose 1,7-bisphosphate D-glyceraldehyde-3-phosphate-lyase (rxn01334_c0), EC 4.1.2.13, 4.1.2.7
   Sedoheptulose 1,7-bisphosphate <=> Glycerone-phosphate + D-Erythrose4-phosphate  (cytosol)
   Genes: EGBHEG_00765 or EGBHEG_16535

7. beta-D-fructose-1,6-bisphosphate D-glyceraldehyde-3-phosphate-lyase (glycerone-phosphate-forming) (rxn15116_c0), EC 4.1.2.13, 4.1.2.7
   1,6-di-O-phosphonato-beta-D-fructofuranose <=> Glycerone-phosphate + Glyceraldehyde3-phosphate  (cytosol)
   Genes: EGBHEG_00765 or EGBHEG_16535

8. ATP:D-glyceraldehyde 3-phosphotransferase (rxn00780_c0), EC 2.7.1.28
   ATP + D-Glyceraldehyde => H+ + ADP + Glyceraldehyde3-phosphate  (cytosol)

9. ATP:sedoheptulose 1-phosphotransferase (rxn02703_c0), EC 2.7.1.3
   ATP + Volemulose => ADP + Sedoheptulose 1-phosphate  (cytosol)

10. sucrose alpha-glucohydrolase (rxn15069_c0), EC 3.2.1.26, 3.2.1.48
   H2O + Sucrose => ALPHA-D-GLUCOSE + FRUCTOSE  (cytosol)
   Genes: EGBHEG_06260 or EGBHEG_12535 or EGBHEG_12955

11. ATP:sedoheptulose 1-phosphotransferase (rxn15430_c0), EC 2.7.1.3
   ATP + beta-D-Sedoheptulose => ADP + Sedoheptulose 1-phosphate  (cytosol)